One subsystem of Eubacterium siraeum DSM 15702 (cgj-tang/MAMBO_MCMC_run), a genome-scale metabolic model of [Eubacterium] siraeum DSM 15702: 19 reactions and 15 genes.
The model file names no subsystems; reactions are grouped by the subsystem or pathway that their identifiers have in BiGG, VMH, KEGG or MetaCyc, so a group may be only a fragment of its pathway.

reaction | equation | compartment | EC | gene rule | PMID
dihydroxy-acid dehydratase (2,3-dihydroxy-3-methylbutanoate) | (R)-2,3-Dihydroxy-3-methylbutanoate → 3-methyl-2-oxobutanoate + H2O | cytosol | 4.2.1.9 | 428128.7.peg.478 [g124] | -
3-methyl-2-oxobutanoate synthase | 3-Carboxy-3-hydroxy-4-methylpentanoate + CoA + H+ ⇌ 3-methyl-2-oxobutanoate + Acetyl-CoA + H2O | cytosol | 2.3.3.13, 4.1.3.12 | 428128.7.peg.1698 [g5] | -
valine transaminase | 2-Oxoglutarate + L-valine ⇌ 3-methyl-2-oxobutanoate + L-glutamate(1-) | cytosol | 2.6.1.42 | 428128.7.peg.1492 [g235] | -
isoleucine transaminase | 2-Oxoglutarate + L-isoleucine ⇌ 3-methyl-2-oxopentanoate + L-glutamate(1-) | cytosol | 2.6.1.42 | 428128.7.peg.1492 [g235] | -
leucine transaminase | 2-Oxoglutarate + L-leucine ⇌ 4-methyl-2-oxopentanoate + L-glutamate(1-) | cytosol | 2.6.1.6 | 428128.7.peg.1492 [g235] | -
3-isopropylmalate dehydrogenase (EC 1.1.1.85) | 3-Carboxy-2-hydroxy-4-methylpentanoate + NAD+ ⇌ 3-Carboxy-4-methyl-2-oxopentanoate + H+ + NADH | cytosol | 1.1.1.85 | 428128.7.peg.1006 [g244] | -
2-Oxo-4-methyl-3-carboxypentanoate decarboxylation | 3-Carboxy-4-methyl-2-oxopentanoate + H+ → 4-methyl-2-oxopentanoate + CO2 | cytosol | 1.1.1.85 | - | -
3-isopropylmalate dehydratase | 3-Carboxy-2-hydroxy-4-methylpentanoate ⇌ 2-Isopropylmaleate + H2O | cytosol | 4.2.1.33 | 428128.7.peg.1008 [g245] and 428128.7.peg.1010 [g246] | -
2-isopropylmalate hydratase | 2-Isopropylmaleate + H2O ⇌ 3-Carboxy-3-hydroxy-4-methylpentanoate | cytosol | 4.2.1.33 | 0000000.0.peg.1008 [g247] and 0000000.0.peg.1010 [g248] | -
ketol-acid reductoisomerase (2,3-dihydroxy-3-methylbutanoate) | (R)-2,3-Dihydroxy-3-methylbutanoate + NADP+ ⇌ (S)-2-Acetolactate + H+ + NADPH | cytosol | 1.1.1.86 | 428128.7.peg.1808 [g249] | -
(S)-2-Acetolactate isomerase | (S)-2-Acetolactate ⇌ 2-Oxo-3-hydroxyisovalerate | cytosol | 5.4.99.3, 1.1.1.86 | 0000000.0.peg.1808 [g1] | -
ketol-acid reductoisomerase (2,3-dihydroxy-3-methylbutanoate) | (R)-2,3-Dihydroxy-3-methylbutanoate + NADP+ ⇌ 2-Oxo-3-hydroxyisovalerate + H+ + NADPH | cytosol | 1.1.1.86 | 428128.7.peg.1808 [g249] | -
L-threonine deaminase | L-threonine → 2-Oxobutanoate + Ammonium | cytosol | 4.3.1.19 | 428128.7.peg.904 [g387] | -
(S)-2-Aceto-2-hydroxybutanoate pyruvate-lyase (carboxylating) | 2-Oxobutanoate + Hydroxy ethyl Thiamin diphosphate ⇌ (S)-2-Aceto-2-hydroxybutanoate + Thiamine diphosphate | cytosol | 2.2.1.6 | (428128.7.peg.1011 [g23] and 428128.7.peg.1012 [g24]) or (428128.7.peg.1806 [g25] and 428128.7.peg.1807 [g26]) | -
(S)-2-Aceto-2-hydroxybutanoate isomerase | (S)-2-Aceto-2-hydroxybutanoate ⇌ (R)-3-Hydroxy-3-methyl-2-oxopentanoate | cytosol | 1.1.1.86, 5.4.99.3 | 0000000.0.peg.1808 [g1] | -
(R)-2,3-Dihydroxy-3-methylpentanoate:NADP+ oxidoreductase | (R)-2,3-Dihydroxy-3-methylpentanoate + NADP+ ⇌ (R)-3-Hydroxy-3-methyl-2-oxopentanoate + H+ + NADPH | cytosol | 1.1.1.86 | 0000000.0.peg.1808 [g1] | -
ketol-acid reductoisomerase (2-Acetolactate) | (S)-2-Aceto-2-hydroxybutanoate + H+ + NADPH ⇌ (R)-2,3-Dihydroxy-3-methylpentanoate + NADP+ | cytosol | 1.1.1.86 | 428128.7.peg.1808 [g249] | -
Dihydroxy-acid dehydratase (2,3-dihydroxy-3-methylpentanoate) | (R)-2,3-Dihydroxy-3-methylpentanoate → 3-methyl-2-oxopentanoate + H2O | cytosol | 4.2.1.9 | 428128.7.peg.478 [g124] | -
Lipoamide synthase | S-Acetyldihydrolipoamide + Thiamine diphosphate → Hydroxy ethyl Thiamin diphosphate + lipoamide | cytosol | 1.2.4.1 | - | -

Genes: 0000000.0.peg.1808, 428128.7.peg.1698, 428128.7.peg.1011, 428128.7.peg.1012, 428128.7.peg.1806, 428128.7.peg.1807, 428128.7.peg.478, 428128.7.peg.1492, 428128.7.peg.1006, 428128.7.peg.1008, 428128.7.peg.1010, 0000000.0.peg.1008, 0000000.0.peg.1010, 428128.7.peg.1808, 428128.7.peg.904

Subsystem: Valine, leucine, and isoleucine metabolism